# Biosynthesis of secondary metabolites - Fomitiporia mediterranea (part 2 of 3)
KEGG pathway fme01110
Organism: Fomitiporia mediterranea (Eukaryotes > Fungi > Basidiomycetes > Agaricomycetes)
Derived from the reference map by orthology, which does not show that the pathway is active here.

## Ornithine-ammonia cycle (module M00978, partly present)
(4) L-Citrulline <=> N-(L-Arginino)succinate. ATP + L-Citrulline + L-Aspartate <=> AMP + Diphosphate + N-(L-Arginino)succinate (R01954, EC 6.3.4.5). Catalysed by argininosuccinate synthase: FOMMEDRAFT_164580.
(5) N-(L-Arginino)succinate <=> L-Arginine. N-(L-Arginino)succinate <=> Fumarate + L-Arginine (R01086, EC 4.3.2.1). Catalysed by argininosuccinate lyase: FOMMEDRAFT_104112.
(6) L-Arginine <=> CO2 + Ammonia. Reaction R13308. No gene is listed for this step.

## Phenylalanine biosynthesis, chorismate => phenylpyruvate => phenylalanine (module M00024, partly present)
(1) Chorismate <=> Prephenate (R01715, EC 5.4.99.5). Catalysed by chorismate mutase: FOMMEDRAFT_114247.
(2) Prephenate <=> Phenylpyruvate. Reaction R01373. No gene is listed for this step.
(3) Phenylpyruvate <=> L-Phenylalanine. L-Phenylalanine + 2-Oxoglutarate <=> Phenylpyruvate + L-Glutamate (R00694, EC 2.6.1.1, 2.6.1.5, 2.6.1.57, 2.6.1.9). Catalysed by histidinol-phosphate aminotransferase: FOMMEDRAFT_118697; aromatic amino acid aminotransferase I / 2-aminoadipate transaminase: FOMMEDRAFT_169725, FOMMEDRAFT_61360; aspartate aminotransferase, cytoplasmic: FOMMEDRAFT_132275; aspartate aminotransferase, mitochondrial: FOMMEDRAFT_105655.

## Further reactions
Cycloartenol <=> 24-Methylidenecycloartanol. Cycloartenol + S-Adenosyl-L-methionine <=> 24-Methylidenecycloartanol + S-Adenosyl-L-homocysteine (R07481, EC 2.1.1.41). Catalysed by sterol 24-C-methyltransferase: FOMMEDRAFT_23815.
Obtusifoliol <=> 4alpha-Methyl-5alpha-ergosta-8,14,24(28)-trien-3beta-ol. Obtusifoliol + 3 [Reduced NADPH---hemoprotein reductase] + 3 Oxygen <=> 4alpha-Methyl-5alpha-ergosta-8,14,24(28)-trien-3beta-ol + Formate + 3 [Oxidized NADPH---hemoprotein reductase] + 4 H2O (R05731, EC 1.14.14.154). Catalysed by sterol 14alpha-demethylase: FOMMEDRAFT_102953.
4alpha-Methyl-5alpha-ergosta-8,14,24(28)-trien-3beta-ol <=> 4alpha-Methylfecosterol. 4alpha-Methyl-5alpha-ergosta-8,14,24(28)-trien-3beta-ol + NADPH + H+ <=> 4alpha-Methylfecosterol + NADP+ (R07483, EC 1.3.1.70). Catalysed by Delta14-sterol reductase: FOMMEDRAFT_154311.
Delta7-Avenasterol <=> 5-Dehydroavenasterol. Delta7-Avenasterol + 2 Ferrocytochrome b5 + Oxygen + 2 H+ <=> 5-Dehydroavenasterol + 2 Ferricytochrome b5 + 2 H2O (R07486, EC 1.14.19.20). Catalysed by Delta7-sterol 5-desaturase: FOMMEDRAFT_103044.
OPC8-CoA <=> trans-2-Enoyl-OPC8-CoA. OPC8-CoA + FAD <=> trans-2-Enoyl-OPC8-CoA + FADH2 (R07888, EC 1.3.3.6). Catalysed by acyl-CoA oxidase: FOMMEDRAFT_120067, FOMMEDRAFT_19615.
3-Oxo-OPC8-CoA <=> OPC6-CoA. OPC6-CoA + Acetyl-CoA <=> CoA + 3-Oxo-OPC8-CoA (R07891, EC 2.3.1.16). Catalysed by acetyl-CoA acyltransferase 1: FOMMEDRAFT_106236, FOMMEDRAFT_120897, FOMMEDRAFT_130452.
OPC6-CoA <=> trans-2-Enoyl-OPC6-CoA. OPC6-CoA + FAD <=> trans-2-Enoyl-OPC6-CoA + FADH2 (R07892, EC 1.3.3.6). Catalysed by acyl-CoA oxidase: FOMMEDRAFT_120067, FOMMEDRAFT_19615.
3-Oxo-OPC6-CoA <=> OPC4-CoA. OPC4-CoA + Acetyl-CoA <=> CoA + 3-Oxo-OPC6-CoA (R07895, EC 2.3.1.16). Catalysed by acetyl-CoA acyltransferase 1: FOMMEDRAFT_106236, FOMMEDRAFT_120897, FOMMEDRAFT_130452.
OPC4-CoA <=> trans-2-Enoyl-OPC4-CoA. OPC4-CoA + FAD <=> trans-2-Enoyl-OPC4-CoA + FADH2 (R07896, EC 1.3.3.6). Catalysed by acyl-CoA oxidase: FOMMEDRAFT_120067, FOMMEDRAFT_19615.
3-Oxo-OPC4-CoA <=> (+)-7-Isojasmonic acid CoA. (+)-7-Isojasmonic acid CoA + Acetyl-CoA <=> CoA + 3-Oxo-OPC4-CoA (R07899, EC 2.3.1.16). Catalysed by acetyl-CoA acyltransferase 1: FOMMEDRAFT_106236, FOMMEDRAFT_120897, FOMMEDRAFT_130452.
L-Phenylalanine <=> trans-Cinnamate. L-Phenylalanine <=> trans-Cinnamate + Ammonia (R00697, EC 4.3.1.24). Catalysed by phenylalanine ammonia-lyase: FOMMEDRAFT_101488.
4-Coumarate <=> p-Coumaroyl-CoA. ATP + 4-Coumarate + CoA <=> AMP + Diphosphate + p-Coumaroyl-CoA (R01616, EC 6.2.1.12). Catalysed by 4-coumarate--CoA ligase: FOMMEDRAFT_107466, FOMMEDRAFT_140519.
4-Hydroxybenzoate + all-trans-Polyprenyl diphosphate <=> 4-Hydroxy-3-polyprenylbenzoate. all-trans-Polyprenyl diphosphate + 4-Hydroxybenzoate <=> 4-Hydroxy-3-polyprenylbenzoate + Diphosphate (R05000, EC 2.5.1.39). Catalysed by 4-hydroxybenzoate polyprenyltransferase: FOMMEDRAFT_110375, FOMMEDRAFT_148597, FOMMEDRAFT_158055, FOMMEDRAFT_55907, FOMMEDRAFT_92669, FOMMEDRAFT_92946.
2-Methoxy-6-all-trans-polyprenyl-1,4-benzoquinol <=> 5-Methoxy-2-methyl-3-(all-trans-polyprenyl)benzene-1,4-diol. S-Adenosyl-L-methionine + 2-Methoxy-6-all-trans-polyprenyl-1,4-benzoquinol <=> S-Adenosyl-L-homocysteine + 5-Methoxy-2-methyl-3-(all-trans-polyprenyl)benzene-1,4-diol (R09737, EC 2.1.1.201). Catalysed by 2-methoxy-6-polyprenyl-1,4-benzoquinol methylase: FOMMEDRAFT_136699.
D-Fructose 6-phosphate <=> D-Mannose 6-phosphate. D-Mannose 6-phosphate <=> D-Fructose 6-phosphate (R00772, EC 5.3.1.8). Catalysed by mannose-6-phosphate isomerase: FOMMEDRAFT_143436, FOMMEDRAFT_149389, FOMMEDRAFT_165571.
D-Mannose 6-phosphate <=> D-Mannose 1-phosphate (R01818, EC 5.4.2.8). Catalysed by phosphomannomutase: FOMMEDRAFT_115788, FOMMEDRAFT_164461.
D-Mannose 1-phosphate <=> GDP-mannose. GTP + D-Mannose 1-phosphate <=> Diphosphate + GDP-mannose (R00885, EC 2.7.7.13). Catalysed by mannose-1-phosphate guanylyltransferase: FOMMEDRAFT_73233, FOMMEDRAFT_87147.
Glycine <=> 5-Aminolevulinate. Succinyl-CoA + Glycine <=> 5-Aminolevulinate + CoA + CO2 (R00830, EC 2.3.1.37). Catalysed by 5-aminolevulinate synthase: FOMMEDRAFT_110564.
L-Methionine <=> S-Adenosyl-L-methionine. Orthophosphate + Diphosphate + S-Adenosyl-L-methionine <=> ATP + L-Methionine + H2O (R00177, EC 2.5.1.6). Catalysed by S-adenosylmethionine synthetase: FOMMEDRAFT_17933, FOMMEDRAFT_31383.
L-Tryptophan <=> Tryptamine. L-Tryptophan <=> Tryptamine + CO2 (R00685, EC 4.1.1.105, 4.1.1.28). Catalysed by aromatic-L-amino-acid/L-tryptophan decarboxylase: FOMMEDRAFT_171270.
Amylose <=> Starch (R02110, EC 2.4.1.18). Catalysed by 1,4-alpha-glucan branching enzyme: FOMMEDRAFT_126120.
4'-Apo-beta,psi-caroten-4'-al <=> Neurosporaxanthin. 4'-Apo-beta,psi-caroten-4'-al + NAD+ + H2O <=> Neurosporaxanthin + NADH + H+ (R09783, EC 1.2.1.82). Catalysed by beta-apo-4'-carotenal oxygenase: FOMMEDRAFT_147683.
O-Acetyl-L-serine + Hydrogen sulfide <=> L-Cysteine. O-Acetyl-L-serine + Hydrogen sulfide <=> L-Cysteine + Acetate (R00897, EC 2.5.1.47). Catalysed by cysteine synthase: FOMMEDRAFT_107772, FOMMEDRAFT_133907; O-acetylhomoserine/O-acetylserine sulfhydrylase: FOMMEDRAFT_22194.
Anhydromevalonyl-CoA + N5-Hydroxy-L-ornithine => N5-Anhydromevalonyl-N5-hydroxy-L-ornithine. N5-Hydroxy-L-ornithine + Anhydromevalonyl-CoA <=> N5-Anhydromevalonyl-N5-hydroxy-L-ornithine + CoA (R13753, EC 2.3.1.-). Catalysed by N5-hydroxy-L-ornithine N5-transacylase: FOMMEDRAFT_28247.
L-Histidine => Hercynine. L-Histidine + 3 S-Adenosyl-L-methionine + H+ <=> Hercynine + 3 S-Adenosyl-L-homocysteine (R01169, EC 2.1.1.44). Catalysed by L-histidine Nalpha-methyltransferase / hercynylcysteine S-oxide synthase: FOMMEDRAFT_78835.
N5-Acetyl-N5-hydroxy-L-ornithine => Ferricrocin. 3 N5-Acetyl-N5-hydroxy-L-ornithine + 2 Glycine + L-Serine <=> Ferricrocin (R13750). Catalysed by ferricrocin synthase: FOMMEDRAFT_119062.
trans,trans-Farnesyl diphosphate <=> (+)-Germacrene A. trans,trans-Farnesyl diphosphate <=> (+)-Germacrene A + Diphosphate (R07649, EC 4.2.3.23). Catalysed by alpha-muurolene/germacrene-A/gamma-muurolene/(+)-delta-cadinol synthase: FOMMEDRAFT_109318.
trans,trans-Farnesyl diphosphate <=> all-trans-Hexaprenyl diphosphate. trans,trans-Farnesyl diphosphate + 3 Isopentenyl diphosphate <=> all-trans-Hexaprenyl diphosphate + 3 Diphosphate (R09245, EC 2.5.1.83). Catalysed by hexaprenyl diphosphate synthase: FOMMEDRAFT_136957.
trans,trans-Farnesyl diphosphate <=> S-Farnesyl protein. trans,trans-Farnesyl diphosphate + Protein-cysteine <=> S-Farnesyl protein + Diphosphate (R09844, EC 2.5.1.58). Catalysed by protein farnesyltransferase subunit beta: FOMMEDRAFT_113019; protein farnesyltransferase/geranylgeranyltransferase type-1 subunit alpha: FOMMEDRAFT_143336.
S-Farnesyl protein <=> Protein C-terminal S-farnesyl-L-cysteine. S-Farnesyl protein + H2O <=> Protein C-terminal S-farnesyl-L-cysteine + Peptide (R09845, EC 3.4.24.84). Catalysed by STE24 endopeptidase: FOMMEDRAFT_158976, FOMMEDRAFT_22167; intramembrane prenyl-peptidase: FOMMEDRAFT_168421.
Protein C-terminal S-farnesyl-L-cysteine <=> Protein C-terminal S-farnesyl-L-cysteine methyl ester. S-Adenosyl-L-methionine + Protein C-terminal S-farnesyl-L-cysteine <=> S-Adenosyl-L-homocysteine + Protein C-terminal S-farnesyl-L-cysteine methyl ester (R04496, EC 2.1.1.100). Catalysed by protein-S-isoprenylcysteine O-methyltransferase: FOMMEDRAFT_135463.
Farnesylcysteine <=> 2-trans,6-trans-Farnesal. Farnesylcysteine + Oxygen + H2O <=> 2-trans,6-trans-Farnesal + L-Cysteine + Hydrogen peroxide (R09562, EC 1.8.3.5, 1.8.3.6). Catalysed by prenylcysteine oxidase / farnesylcysteine lyase: FOMMEDRAFT_146234.
Lanosterol <=> 4,4-Dimethyl-5alpha-cholesta-8,14,24-trien-3beta-ol. Lanosterol + 6 Reduced ferredoxin + 6 H+ + 3 Oxygen <=> 4,4-Dimethyl-5alpha-cholesta-8,14,24-trien-3beta-ol + Formate + 6 Oxidized ferredoxin + 4 H2O (R12323, EC 1.14.15.36). Catalysed by sterol 14alpha-demethylase: FOMMEDRAFT_102953.
Acetyl-CoA + Oxaloacetate <=> Citrate. ATP + Citrate + CoA <=> ADP + Orthophosphate + Acetyl-CoA + Oxaloacetate (R00352, EC 2.3.3.8). Catalysed by ATP citrate (pro-S)-lyase: FOMMEDRAFT_17859.
Acetyl-CoA <=> Malonyl-CoA. ATP + Acetyl-CoA + HCO3- <=> ADP + Orthophosphate + Malonyl-CoA (R00742, EC 6.4.1.2). Catalysed by acetyl-CoA carboxylase / biotin carboxylase 1: FOMMEDRAFT_115440.
Acetaldehyde <=> Acetate. Acetaldehyde + NAD+ + H2O <=> Acetate + NADH + H+ (R00710, EC 1.2.1.3). Catalysed by aldehyde dehydrogenase (NAD+): FOMMEDRAFT_105503, FOMMEDRAFT_147108, FOMMEDRAFT_19857, FOMMEDRAFT_21482, FOMMEDRAFT_89325; aldehyde dehydrogenase family 7 member A1: FOMMEDRAFT_109130.
Acetate <=> Acetyl-CoA. ATP + Acetate + CoA <=> AMP + Diphosphate + Acetyl-CoA (R00235, EC 6.2.1.1). Catalysed by acetyl-CoA synthetase: FOMMEDRAFT_20597.
Propanoyl-CoA + Acetyl-CoA <=> 2-Methylacetoacetyl-CoA. Propanoyl-CoA + Acetyl-CoA <=> CoA + 2-Methylacetoacetyl-CoA (R00927, EC 2.3.1.16). Catalysed by acetyl-CoA acyltransferase 1: FOMMEDRAFT_106236, FOMMEDRAFT_120897, FOMMEDRAFT_130452.
cis-beta-D-Glucosyl-2-hydroxycinnamate <=> cis-2-Hydroxycinnamate. cis-beta-D-Glucosyl-2-hydroxycinnamate + H2O <=> cis-2-Hydroxycinnamate + D-Glucose (R04998, EC 3.2.1.21). Catalysed by beta-glucosidase: FOMMEDRAFT_109989, FOMMEDRAFT_132120, FOMMEDRAFT_166407, FOMMEDRAFT_187156, FOMMEDRAFT_79988.
trans-Cinnamate <=> Cinnamoyl-CoA. ATP + trans-Cinnamate + CoA <=> AMP + Diphosphate + Cinnamoyl-CoA (R02255, EC 6.2.1.12). Catalysed by 4-coumarate--CoA ligase: FOMMEDRAFT_107466, FOMMEDRAFT_140519.
Very-long-chain acyl-CoA + Malonyl-CoA <=> Very-long-chain 3-oxoacyl-CoA. Very-long-chain acyl-CoA + Malonyl-CoA <=> Very-long-chain 3-oxoacyl-CoA + CO2 + CoA (R10825, EC 2.3.1.199). Catalysed by fatty acid elongase 3: FOMMEDRAFT_167250.
Malonyl-CoA <=> Dodecanoyl-[acyl-carrier protein]. Malonyl-CoA + Acetyl-CoA <=> Dodecanoyl-[acyl-carrier protein] (R11671). Catalysed by 3-oxoacyl-[acyl-carrier protein] reductase: FOMMEDRAFT_110486, FOMMEDRAFT_119759, FOMMEDRAFT_19769.
4-Hydroxybenzoate + all-trans-Nonaprenyl diphosphate <=> 3-Nonaprenyl-4-hydroxybenzoate. all-trans-Nonaprenyl diphosphate + 4-Hydroxybenzoate <=> Diphosphate + 3-Nonaprenyl-4-hydroxybenzoate (R07273, EC 2.5.1.39). Catalysed by 4-hydroxybenzoate polyprenyltransferase: FOMMEDRAFT_110375, FOMMEDRAFT_148597, FOMMEDRAFT_158055, FOMMEDRAFT_55907, FOMMEDRAFT_92669, FOMMEDRAFT_92946.
L-Aspartate <=> Oxaloacetate. L-Aspartate + 2-Oxoglutarate <=> Oxaloacetate + L-Glutamate (R00355, EC 2.6.1.1). Catalysed by aspartate aminotransferase, cytoplasmic: FOMMEDRAFT_132275; aspartate aminotransferase, mitochondrial: FOMMEDRAFT_105655.
Oxaloacetate <=> Phosphoenolpyruvate. ATP + Oxaloacetate <=> ADP + Phosphoenolpyruvate + CO2 (R00341, EC 4.1.1.49). Catalysed by phosphoenolpyruvate carboxykinase (ATP): FOMMEDRAFT_20482.
Pyruvate <=> Phosphoenolpyruvate. ATP + Pyruvate <=> ADP + Phosphoenolpyruvate (R00200, EC 2.7.1.40). Catalysed by pyruvate kinase: FOMMEDRAFT_106158.
Pyruvate <=> Acetyl-CoA. Pyruvate + CoA + NAD+ <=> Acetyl-CoA + CO2 + NADH + H+ (R00209, EC 1.2.1.104). Catalysed by pyruvate dehydrogenase E1 component subunit alpha: FOMMEDRAFT_153149; pyruvate dehydrogenase E1 component subunit beta: FOMMEDRAFT_90066; dihydrolipoyl dehydrogenase: FOMMEDRAFT_120573; pyruvate dehydrogenase E2 component (dihydrolipoyllysine-residue acetyltransferase): FOMMEDRAFT_106065.
Caffeate <=> Caffeoyl-CoA. ATP + Caffeate + CoA <=> AMP + Diphosphate + Caffeoyl-CoA (R01943, EC 6.2.1.12). Catalysed by 4-coumarate--CoA ligase: FOMMEDRAFT_107466, FOMMEDRAFT_140519.
Ferulate <=> Feruloyl-CoA. ATP + Ferulate + CoA <=> AMP + Diphosphate + Feruloyl-CoA (R02194, EC 6.2.1.12). Catalysed by 4-coumarate--CoA ligase: FOMMEDRAFT_107466, FOMMEDRAFT_140519.
Sinapate <=> Sinapoyl-CoA. ATP + Sinapate + CoA <=> AMP + Diphosphate + Sinapoyl-CoA (R02221, EC 6.2.1.12). Catalysed by 4-coumarate--CoA ligase: FOMMEDRAFT_107466, FOMMEDRAFT_140519.
5-Hydroxyferulic acid <=> 5-Hydroxyferuloyl-CoA. 5-Hydroxyferulic acid + CoA + ATP <=> 5-Hydroxyferuloyl-CoA + AMP + Diphosphate (R06583, EC 6.2.1.12). Catalysed by 4-coumarate--CoA ligase: FOMMEDRAFT_107466, FOMMEDRAFT_140519.
3,4-Dihydroxy-L-phenylalanine <=> Dopamine. 3,4-Dihydroxy-L-phenylalanine <=> Dopamine + CO2 (R02080, EC 4.1.1.28). Catalysed by aromatic-L-amino-acid/L-tryptophan decarboxylase: FOMMEDRAFT_171270.
Dopamine <=> 3,4-Dihydroxyphenylacetaldehyde. Dopamine + H2O + Oxygen <=> 3,4-Dihydroxyphenylacetaldehyde + Ammonia + Hydrogen peroxide (R04300, EC 1.4.3.21). Catalysed by primary-amine oxidase: FOMMEDRAFT_126935.
L-Tyrosine <=> 3,4-Dihydroxy-L-phenylalanine. L-Tyrosine + Oxygen <=> 3,4-Dihydroxy-L-phenylalanine + H2O (R00731, EC 1.14.18.1). Catalysed by tyrosinase: FOMMEDRAFT_136217, FOMMEDRAFT_92287.
L-Tyrosine <=> 3-(4-Hydroxyphenyl)pyruvate. L-Tyrosine + 2-Oxoglutarate <=> 3-(4-Hydroxyphenyl)pyruvate + L-Glutamate (R00734, EC 2.6.1.1, 2.6.1.5, 2.6.1.57, 2.6.1.9). Catalysed by histidinol-phosphate aminotransferase: FOMMEDRAFT_118697; aromatic amino acid aminotransferase I / 2-aminoadipate transaminase: FOMMEDRAFT_169725, FOMMEDRAFT_61360; aspartate aminotransferase, cytoplasmic: FOMMEDRAFT_132275; aspartate aminotransferase, mitochondrial: FOMMEDRAFT_105655.
L-Tyrosine <=> Tyramine. L-Tyrosine <=> Tyramine + CO2 (R00736, EC 4.1.1.28). Catalysed by aromatic-L-amino-acid/L-tryptophan decarboxylase: FOMMEDRAFT_171270.
Tyramine <=> Dopamine. Tyramine + Oxygen + NADH + H+ <=> Dopamine + NAD+ + H2O (R02383, EC 1.14.18.1). Catalysed by tyrosinase: FOMMEDRAFT_136217, FOMMEDRAFT_92287.
Geranylgeranyl diphosphate <=> all-trans-Hexaprenyl diphosphate. Geranylgeranyl diphosphate + 2 Isopentenyl diphosphate <=> all-trans-Hexaprenyl diphosphate + 2 Diphosphate (R09246, EC 2.5.1.82). Catalysed by hexaprenyl diphosphate synthase: FOMMEDRAFT_136957.
Dimethylallyl diphosphate <=> tRNA containing 6-isopentenyladenosine. Dimethylallyl diphosphate + tRNA adenine <=> Diphosphate + tRNA containing 6-isopentenyladenosine (R01122, EC 2.5.1.75). Catalysed by tRNA dimethylallyltransferase: FOMMEDRAFT_109199.
Menaquinone <=> Menaquinol. Menaquinone + H+ + NADH <=> Menaquinol + NAD+ (R02964, EC 1.6.5.2). Catalysed by NAD(P)H dehydrogenase (quinone): FOMMEDRAFT_101859, FOMMEDRAFT_103475, FOMMEDRAFT_114844.
Phylloquinol <=> Phylloquinone. Phylloquinone + NADH + H+ <=> Phylloquinol + NAD+ (R03816, EC 1.6.5.2). Catalysed by NAD(P)H dehydrogenase (quinone): FOMMEDRAFT_101859, FOMMEDRAFT_103475, FOMMEDRAFT_114844.
L-Glutamate <=> 2-Oxoglutarate. 2 L-Glutamate + NAD+ <=> L-Glutamine + 2-Oxoglutarate + NADH + H+ (R00093, EC 1.4.1.14). Catalysed by glutamate synthase (NADH): FOMMEDRAFT_166121.
2-Oxoglutarate <=> (R)-2-Hydroxybutane-1,2,4-tricarboxylate. Acetyl-CoA + H2O + 2-Oxoglutarate <=> (R)-2-Hydroxybutane-1,2,4-tricarboxylate + CoA (R00271, EC 2.3.3.14). Catalysed by homocitrate synthase: FOMMEDRAFT_76994.
(R)-2-Hydroxybutane-1,2,4-tricarboxylate <=> (Z)-But-1-ene-1,2,4-tricarboxylate. (R)-2-Hydroxybutane-1,2,4-tricarboxylate <=> (Z)-But-1-ene-1,2,4-tricarboxylate + H2O (R03444, EC 4.2.1.-). Catalysed by homoaconitase: FOMMEDRAFT_121461.
2-Oxoglutarate <=> Succinyl-CoA. 2-Oxoglutarate + CoA + NAD+ <=> Succinyl-CoA + CO2 + NADH + H+ (R08549, EC 1.2.1.105). Catalysed by 2-oxoglutarate dehydrogenase E1 component: FOMMEDRAFT_114743; dihydrolipoyl dehydrogenase: FOMMEDRAFT_120573; 2-oxoglutarate dehydrogenase E2 component (dihydrolipoamide succinyltransferase): FOMMEDRAFT_129588.
L-Glutamate <=> L-Glutamyl 5-phosphate. ATP + L-Glutamate <=> ADP + L-Glutamyl 5-phosphate (R00239, EC 2.7.2.11). Catalysed by glutamate 5-kinase: FOMMEDRAFT_153632.
L-Glutamate <=> N-Acetyl-L-glutamate. Acetyl-CoA + L-Glutamate <=> CoA + N-Acetyl-L-glutamate (R00259, EC 2.3.1.1). Catalysed by amino-acid N-acetyltransferase: FOMMEDRAFT_27655; glutamate N-acetyltransferase / amino-acid N-acetyltransferase: FOMMEDRAFT_100900.
Uroporphyrinogen I <=> Coproporphyrinogen I. Uroporphyrinogen I <=> Coproporphyrinogen I + 4 CO2 (R04972, EC 4.1.1.37). Catalysed by uroporphyrinogen decarboxylase: FOMMEDRAFT_135147.
Coproporphyrinogen III <=> Coproporphyrin III. Coproporphyrinogen III + 3 Oxygen <=> Coproporphyrin III + 3 Hydrogen peroxide (R04178, EC 1.3.3.15). Catalysed by protoporphyrinogen/coproporphyrinogen III oxidase: FOMMEDRAFT_90278.
Heme <=> Heme O. Heme + H2O + trans,trans-Farnesyl diphosphate <=> Heme O + Diphosphate (R07411, EC 2.5.1.141). Catalysed by heme o synthase: FOMMEDRAFT_151758.
Heme O <=> Heme A. Heme O + H2O + 2 Acceptor <=> Heme A + 2 Reduced acceptor (R07412, EC 1.17.99.9). Catalysed by heme a synthase: FOMMEDRAFT_110958.
Heme <=> Biliverdin. Heme + 6 Reduced ferredoxin + 3 Oxygen + 6 H+ <=> Biliverdin + Fe2+ + CO + 6 Oxidized ferredoxin + 3 H2O (R11579, EC 1.14.15.20). Catalysed by heme oxygenase (biliverdin-producing, ferredoxin): FOMMEDRAFT_143010.
3-Phospho-D-glycerate <=> 3-Phospho-D-glyceroyl phosphate. ATP + 3-Phospho-D-glycerate <=> ADP + 3-Phospho-D-glyceroyl phosphate (R01512, EC 2.7.2.3). Catalysed by phosphoglycerate kinase: FOMMEDRAFT_116207.
3-Phospho-D-glycerate <=> 3-Phosphonooxypyruvate. 3-Phospho-D-glycerate + NAD+ <=> 3-Phosphonooxypyruvate + NADH + H+ (R01513, EC 1.1.1.95). Catalysed by D-3-phosphoglycerate dehydrogenase / 2-oxoglutarate reductase: FOMMEDRAFT_106546.
L-Serine <=> Pyruvate. L-Serine <=> Pyruvate + Ammonia (R00220, EC 4.3.1.17, 4.3.1.19). Catalysed by threonine dehydratase: FOMMEDRAFT_20124; L-serine/L-threonine ammonia-lyase: FOMMEDRAFT_132126.
O-Phospho-L-serine <=> 3-Phosphonooxypyruvate. O-Phospho-L-serine + 2-Oxoglutarate <=> 3-Phosphonooxypyruvate + L-Glutamate (R04173, EC 2.6.1.52). Catalysed by phosphoserine aminotransferase: FOMMEDRAFT_119183.
L-Serine <=> L-Cysteine. L-Serine + Hydrogen sulfide <=> L-Cysteine + H2O (R00891, EC 4.2.1.22). Catalysed by cystathionine beta-synthase: FOMMEDRAFT_137745.
L-Serine <=> L-Cystathionine. L-Serine + L-Homocysteine <=> L-Cystathionine + H2O (R01290, EC 4.2.1.22). Catalysed by cystathionine beta-synthase: FOMMEDRAFT_137745.
L-Cystathionine <=> L-Cysteine. L-Cystathionine + H2O <=> L-Cysteine + Ammonia + 2-Oxobutanoate (R01001, EC 4.4.1.1). Catalysed by cystathionine gamma-lyase: FOMMEDRAFT_166049, FOMMEDRAFT_77828.
2-Oxo-5-methylthiopentanoic acid <=> Homomethionine. 2-Oxo-5-methylthiopentanoic acid + L-Amino acid <=> Homomethionine + 2-Oxo acid (R08622, EC 2.6.1.-). Catalysed by branched-chain amino acid aminotransferase: FOMMEDRAFT_140109, FOMMEDRAFT_146435.
L-Homocysteine <=> L-Methionine. 5-Methyltetrahydropteroyltri-L-glutamate + L-Homocysteine <=> Tetrahydropteroyltri-L-glutamate + L-Methionine (R04405, EC 2.1.1.14). Catalysed by 5-methyltetrahydropteroyltriglutamate--homocysteine methyltransferase: FOMMEDRAFT_141836.
L-Homocysteine <=> L-Methionine. S-Methyl-L-methionine + L-Homocysteine <=> 2 L-Methionine (R11063, EC 2.1.1.10). Catalysed by homocysteine S-methyltransferase: FOMMEDRAFT_155850.
2-Phospho-D-glycerate <=> Phosphoenolpyruvate. 2-Phospho-D-glycerate <=> Phosphoenolpyruvate + H2O (R00658, EC 4.2.1.11). Catalysed by enolase 1/2/3: FOMMEDRAFT_129179, FOMMEDRAFT_97007.
2-Phospho-D-glycerate <=> 3-Phospho-D-glycerate (R01518, EC 5.4.2.11, 5.4.2.12). Catalysed by 2,3-bisphosphoglycerate-independent phosphoglycerate mutase: FOMMEDRAFT_24789; 2,3-bisphosphoglycerate-dependent phosphoglycerate mutase: FOMMEDRAFT_109491.
Ammonia <=> L-Glutamine. L-Glutamine + H2O <=> L-Glutamate + Ammonia (R00256, EC 6.3.5.5). Catalysed by carbamoyl-phosphate synthase large subunit: FOMMEDRAFT_138092; carbamoyl-phosphate synthase small subunit: FOMMEDRAFT_85162; carbamoyl-phosphate synthase / aspartate carbamoyltransferase: FOMMEDRAFT_169884.
L-Proline <=> (S)-1-Pyrroline-5-carboxylate. L-Proline + Quinone <=> (S)-1-Pyrroline-5-carboxylate + Hydroquinone (R01253, EC 1.5.5.2). Catalysed by proline dehydrogenase: FOMMEDRAFT_107343, FOMMEDRAFT_19742.
ATP + Glycerol <=> ADP + sn-Glycerol 3-phosphate (R00847, EC 2.7.1.30). Catalysed by glycerol kinase: FOMMEDRAFT_143781.
ATP + Glycerone <=> ADP + Glycerone phosphate (R01011, EC 2.7.1.29). Catalysed by triose/dihydroxyacetone kinase / FAD-AMP lyase (cyclizing): FOMMEDRAFT_166668, FOMMEDRAFT_73790.
ADP <=> ATP. ATP + H2O <=> ADP + Orthophosphate (R00086, EC 3.6.1.5). Catalysed by Golgi apyrase: FOMMEDRAFT_46305.
Links 1-Acylglycerol and Glycerol. 1-Acylglycerol + H2O <=> Glycerol + Fatty acid (R01351, EC 3.1.1.23). Catalysed by acylglycerol lipase: FOMMEDRAFT_142803.
Links D-Glyceraldehyde and D-Glycerate. D-Glyceraldehyde + NAD+ + H2O <=> D-Glycerate + NADH + H+ (R01752, EC 1.2.1.3). Catalysed by aldehyde dehydrogenase (NAD+): FOMMEDRAFT_105503, FOMMEDRAFT_147108, FOMMEDRAFT_19857, FOMMEDRAFT_21482, FOMMEDRAFT_89325; aldehyde dehydrogenase family 7 member A1: FOMMEDRAFT_109130.
Links Glycerol and Glycerone. Glycerol + NADP+ <=> Glycerone + NADPH + H+ (R01039, EC 1.1.1.156). Catalysed by glycerol 2-dehydrogenase (NADP+): FOMMEDRAFT_114903, FOMMEDRAFT_137507, FOMMEDRAFT_162426, FOMMEDRAFT_92434, FOMMEDRAFT_94670, FOMMEDRAFT_98061.
Links Triacylglycerol and 1,2-Diacyl-sn-glycerol. Triacylglycerol + H2O <=> 1,2-Diacyl-sn-glycerol + Fatty acid (R02250, EC 3.1.1.3). Catalysed by triacylglycerol lipase: FOMMEDRAFT_120870, FOMMEDRAFT_171105; lipase ATG15: FOMMEDRAFT_104178, FOMMEDRAFT_119753, FOMMEDRAFT_77368.
1,2-Diacyl-sn-glycerol <=> Phosphatidate. Phosphatidate + H2O <=> 1,2-Diacyl-sn-glycerol + Orthophosphate (R02239, EC 3.1.3.4). Catalysed by phosphatidate phosphatase LPIN: FOMMEDRAFT_126517; diacylglycerol diphosphate phosphatase / phosphatidate phosphatase: FOMMEDRAFT_109747, FOMMEDRAFT_165124, FOMMEDRAFT_20865.
CDP-diacylglycerol <=> Phosphatidylserine. CDP-diacylglycerol + L-Serine <=> CMP + Phosphatidylserine (R01800, EC 2.7.8.8). Catalysed by CDP-diacylglycerol---serine O-phosphatidyltransferase: FOMMEDRAFT_119111.
Phosphatidylserine <=> Phosphatidylethanolamine. Phosphatidylserine <=> Phosphatidylethanolamine + CO2 (R02055, EC 4.1.1.65). Catalysed by phosphatidylserine decarboxylase: FOMMEDRAFT_103160, FOMMEDRAFT_105365, FOMMEDRAFT_146427, FOMMEDRAFT_20446.
Phosphatidylethanolamine <=> Phosphatidate. Phosphatidylethanolamine + H2O <=> Ethanolamine + Phosphatidate (R02051, EC 3.1.4.4). Catalysed by phospholipase D1/2: FOMMEDRAFT_142749, FOMMEDRAFT_97626.
Phosphatidate <=> CDP-diacylglycerol. CTP + Phosphatidate <=> Diphosphate + CDP-diacylglycerol (R01799, EC 2.7.7.41). Catalysed by phosphatidate cytidylyltransferase: FOMMEDRAFT_84356.
Phosphatidylcholine <=> Phosphatidate. Phosphatidylcholine + H2O <=> Phosphatidate + Choline (R01310, EC 3.1.4.4). Catalysed by phospholipase D1/2: FOMMEDRAFT_142749, FOMMEDRAFT_97626.
Phosphatidate <=> 1-Acyl-sn-glycerol 3-phosphate. Phosphatidate + CoA <=> 1-Acyl-sn-glycerol 3-phosphate + Acyl-CoA (R02241, EC 2.3.1.51). Catalysed by lysophosphatidate acyltransferase: FOMMEDRAFT_35507; lysophospholipid acyltransferase: FOMMEDRAFT_125536.
Links 1,2-Diacyl-sn-glycerol and Triacylglycerol. Phospholipid + 1,2-Diacyl-sn-glycerol <=> Lysophospholipid + Triacylglycerol (R05333, EC 2.3.1.158). Catalysed by phospholipid:diacylglycerol acyltransferase: FOMMEDRAFT_16796.
1,2-Diacyl-sn-glycerol <=> Phosphatidate. CTP + 1,2-Diacyl-sn-glycerol <=> CDP + Phosphatidate (R09944, EC 2.7.1.174). Catalysed by diacylglycerol kinase (CTP): FOMMEDRAFT_124258.
Phosphatidylethanolamine <=> Phosphatidyl-N-methylethanolamine. S-Adenosyl-L-methionine + Phosphatidylethanolamine <=> S-Adenosyl-L-homocysteine + Phosphatidyl-N-methylethanolamine (R02056, EC 2.1.1.17). Catalysed by phosphatidylethanolamine/phosphatidyl-N-methylethanolamine N-methyltransferase: FOMMEDRAFT_18841; phosphatidylethanolamine N-methyltransferase: FOMMEDRAFT_145737.
Phosphatidyl-N-methylethanolamine <=> Phosphatidyl-N-dimethylethanolamine. S-Adenosyl-L-methionine + Phosphatidyl-N-methylethanolamine <=> S-Adenosyl-L-homocysteine + Phosphatidyl-N-dimethylethanolamine (R03424, EC 2.1.1.71). Catalysed by phosphatidylethanolamine/phosphatidyl-N-methylethanolamine N-methyltransferase: FOMMEDRAFT_18841.
Phosphatidyl-N-dimethylethanolamine <=> Phosphatidylcholine. S-Adenosyl-L-methionine + Phosphatidyl-N-dimethylethanolamine <=> S-Adenosyl-L-homocysteine + Phosphatidylcholine (R01320, EC 2.1.1.71). Catalysed by phosphatidylethanolamine/phosphatidyl-N-methylethanolamine N-methyltransferase: FOMMEDRAFT_18841.
Phosphatidylethanolamine <=> 1,2-Diacyl-sn-glycerol. CDP-ethanolamine + 1,2-Diacyl-sn-glycerol <=> CMP + Phosphatidylethanolamine (R02057, EC 2.7.8.1). Catalysed by ethanolaminephosphotransferase: FOMMEDRAFT_113814, FOMMEDRAFT_123760.
Phosphatidylserine <=> Phosphatidylethanolamine. Phosphatidylethanolamine + L-Serine <=> Phosphatidylserine + Ethanolamine (R07376, EC 2.7.8.29). Catalysed by phosphatidylserine synthase 2: FOMMEDRAFT_170750.
ADP <=> ATP. ATP + NDP <=> ADP + Nucleoside triphosphate (R00331, EC 2.7.4.6). Catalysed by nucleoside-diphosphate kinase: FOMMEDRAFT_139224.
L-Ornithine <=> L-Glutamate 5-semialdehyde. L-Ornithine + 2-Oxoglutarate <=> L-Glutamate 5-semialdehyde + L-Glutamate (R00667, EC 2.6.1.13). Catalysed by ornithine--oxo-acid transaminase: FOMMEDRAFT_145738.
L-Glutamate 5-semialdehyde <=> L-Glutamyl 5-phosphate. L-Glutamate 5-semialdehyde + Orthophosphate + NADP+ <=> L-Glutamyl 5-phosphate + NADPH + H+ (R03313, EC 1.2.1.41). Catalysed by glutamate-5-semialdehyde dehydrogenase: FOMMEDRAFT_130810.
L-Ornithine <=> Putrescine. L-Ornithine <=> Putrescine + CO2 (R00670, EC 4.1.1.17). Catalysed by ornithine decarboxylase: FOMMEDRAFT_77120.
N-Methylputrescine <=> 1-Methylpyrrolinium. N-Methylputrescine + Oxygen + H+ <=> 1-Methylpyrrolinium + Hydrogen peroxide + Ammonia (R04027, EC 1.4.3.21). Catalysed by primary-amine oxidase: FOMMEDRAFT_126935.
S-Adenosylmethioninamine + Putrescine <=> Spermidine. S-Adenosylmethioninamine + Putrescine <=> 5'-Methylthioadenosine + Spermidine (R01920, EC 2.5.1.16). Catalysed by spermidine synthase / saccharopine dehydrogenase (NADP+, L-glutamate-forming): FOMMEDRAFT_112965.
sn-Glycerol 3-phosphate <=> Glycerone phosphate. sn-Glycerol 3-phosphate + FAD <=> Glycerone phosphate + FADH2 (R00848, EC 1.1.5.3). Catalysed by glycerol-3-phosphate dehydrogenase: FOMMEDRAFT_95321.
sn-Glycerol 3-phosphate <=> 1-Acyl-sn-glycerol 3-phosphate. sn-Glycerol 3-phosphate + Acyl-CoA <=> 1-Acyl-sn-glycerol 3-phosphate + CoA (R00851, EC 2.3.1.15). Catalysed by glycerol-3-phosphate O-acyltransferase / dihydroxyacetone phosphate acyltransferase: FOMMEDRAFT_122573, FOMMEDRAFT_164667, FOMMEDRAFT_166212, FOMMEDRAFT_85043.
D-Ribulose 5-phosphate <=> D-Xylulose 5-phosphate (R01529, EC 5.1.3.1). Catalysed by ribulose-phosphate 3-epimerase: FOMMEDRAFT_82824.
